Organism: Homo sapiens

Associated metabolites
PC(22:5(4Z,7Z,10Z,13Z,19Z)-O(16,17)/DiMe(9,3)); PC(22:5(4Z,7Z,10Z,13Z,19Z)-O(16,17)/DiMe(9,5)); PC(22:5(4Z,7Z,10Z,13Z,19Z)-O(16,17)/P-16:0); PC(22:5(4Z,7Z,10Z,13Z,19Z)-O(16,17)/P-18:0); PC(22:5(4Z,7Z,10Z,13Z,19Z)-O(16,17)/P-18:1(11Z)); PC(22:5(4Z,7Z,10Z,13Z,19Z)-O(16,17)/P-18:1(9Z)); PC(22:5(7Z,10Z,13Z,16Z,19Z)/18:1(12Z)-2OH(9,10)); PC(22:5(7Z,10Z,13Z,16Z,19Z)/18:1(12Z)-O(9S,10R)); PC(22:5(7Z,10Z,13Z,16Z,19Z)/18:1(9Z)-O(12,13)); PC(22:5(7Z,10Z,13Z,16Z,19Z)/18:2(10E,12Z)+=O(9)); PC(22:5(7Z,10Z,13Z,16Z,19Z)/18:2(9Z,11E)+=O(13)); PC(22:5(7Z,10Z,13Z,16Z,19Z)/18:3(10,12,15)-OH(9)); PC(22:5(7Z,10Z,13Z,16Z,19Z)/18:3(9,11,15)-OH(13)); PC(22:5(7Z,10Z,13Z,16Z,19Z)/20:3(5Z,11Z,14Z)-O(8,9)); PC(22:5(7Z,10Z,13Z,16Z,19Z)/20:3(5Z,8Z,11Z)-O(14R,15S)); PC(22:5(7Z,10Z,13Z,16Z,19Z)/20:3(5Z,8Z,14Z)-O(11S,12R)); PC(22:5(7Z,10Z,13Z,16Z,19Z)/20:3(6,8,11)-OH(5)); PC(22:5(7Z,10Z,13Z,16Z,19Z)/20:3(8Z,11Z,14Z)-2OH(5,6)); PC(22:5(7Z,10Z,13Z,16Z,19Z)/20:3(8Z,11Z,14Z)-O(5,6)); PC(22:5(7Z,10Z,13Z,16Z,19Z)/20:4(5E,8Z,12Z,14Z)-OH(11R)); PC(22:5(7Z,10Z,13Z,16Z,19Z)/20:4(5Z,7E,11Z,14Z)-OH(9)); PC(22:5(7Z,10Z,13Z,16Z,19Z)/20:4(5Z,8Z,10E,14Z)-OH(12S)); PC(22:5(7Z,10Z,13Z,16Z,19Z)/20:4(5Z,8Z,11Z,13E)+=O(15)); PC(22:5(7Z,10Z,13Z,16Z,19Z)/20:4(5Z,8Z,11Z,13E)-OH(15S)); PC(22:5(7Z,10Z,13Z,16Z,19Z)/20:4(5Z,8Z,11Z,14Z)-OH(16R)); PC(22:5(7Z,10Z,13Z,16Z,19Z)/20:4(5Z,8Z,11Z,14Z)-OH(17)); PC(22:5(7Z,10Z,13Z,16Z,19Z)/20:4(5Z,8Z,11Z,14Z)-OH(18R)); PC(22:5(7Z,10Z,13Z,16Z,19Z)/20:4(5Z,8Z,11Z,14Z)-OH(19S)); PC(22:5(7Z,10Z,13Z,16Z,19Z)/20:4(5Z,8Z,11Z,14Z)-OH(20)); PC(22:5(7Z,10Z,13Z,16Z,19Z)/20:4(6E,8Z,11Z,13E)-2OH(5S,15S)); PC(22:5(7Z,10Z,13Z,16Z,19Z)/20:4(6E,8Z,11Z,14Z)+=O(5)); PC(22:5(7Z,10Z,13Z,16Z,19Z)/20:4(6E,8Z,11Z,14Z)-OH(5S)); PC(22:5(7Z,10Z,13Z,16Z,19Z)/20:4(6Z,8E,10E,14Z)-2OH(5S,12R)); PC(22:5(7Z,10Z,13Z,16Z,19Z)/20:4(7E,9E,11Z,13E)-3OH(5S,6R,15S)); PC(22:5(7Z,10Z,13Z,16Z,19Z)/20:4(8Z,11Z,14Z,17Z)-2OH(5S,6R)); PC(22:5(7Z,10Z,13Z,16Z,19Z)/20:5(5Z,8Z,10E,14Z,17Z)-OH(12)); PC(22:5(7Z,10Z,13Z,16Z,19Z)/20:5(5Z,8Z,11Z,14Z,16E)-OH(18)); PC(22:5(7Z,10Z,13Z,16Z,19Z)/20:5(5Z,8Z,11Z,14Z,16E)-OH(18R)); PC(22:5(7Z,10Z,13Z,16Z,19Z)/20:5(6E,8Z,11Z,14Z,17Z)-OH(5)); PC(22:5(7Z,10Z,13Z,16Z,19Z)/20:5(7Z,9Z,11E,13E,17Z)-3OH(5,6,15)); PC(22:5(7Z,10Z,13Z,16Z,19Z)/22:5(4Z,7Z,10Z,13Z,19Z)-O(16,17)); PC(22:5(7Z,10Z,13Z,16Z,19Z)/22:6(4Z,7Z,10Z,12E,16Z,19Z)-OH(14)); PC(22:5(7Z,10Z,13Z,16Z,19Z)/22:6(4Z,7Z,10Z,13E,15E,19Z)-OH(17)); PC(22:5(7Z,10Z,13Z,16Z,19Z)/22:6(4Z,7Z,11E,13Z,15E,19Z)-2OH(10S,17)); PC(22:5(7Z,10Z,13Z,16Z,19Z)/22:6(4Z,8Z,10Z,13Z,16Z,19Z)-OH(7)); PC(22:5(7Z,10Z,13Z,16Z,19Z)/22:6(5Z,7Z,10Z,13Z,16Z,19Z)-OH(4)); PC(22:5(7Z,10Z,13Z,16Z,19Z)/22:6(5Z,8E,10Z,13Z,15E,19Z)-2OH(7S, 17S)); PC(22:5(7Z,10Z,13Z,16Z,19Z)/5-iso PGF2VI); PC(22:5(7Z,10Z,13Z,16Z,19Z)/6 keto-PGF1alpha); PC(22:5(7Z,10Z,13Z,16Z,19Z)/LTE4); PC(22:5(7Z,10Z,13Z,16Z,19Z)/PGD1); PC(22:5(7Z,10Z,13Z,16Z,19Z)/PGD2); PC(22:5(7Z,10Z,13Z,16Z,19Z)/PGE1); PC(22:5(7Z,10Z,13Z,16Z,19Z)/PGE2); PC(22:5(7Z,10Z,13Z,16Z,19Z)/PGF1alpha); PC(22:5(7Z,10Z,13Z,16Z,19Z)/PGF2alpha); PC(22:5(7Z,10Z,13Z,16Z,19Z)/PGJ2); PC(22:5(7Z,10Z,13Z,16Z,19Z)/TXB2); PC(22:6(4Z,7Z,10Z,12E,16Z,19Z)-OH(14)/14:0); PC(22:6(4Z,7Z,10Z,12E,16Z,19Z)-OH(14)/14:1(9Z)); PC(22:6(4Z,7Z,10Z,12E,16Z,19Z)-OH(14)/15:0); PC(22:6(4Z,7Z,10Z,12E,16Z,19Z)-OH(14)/16:0); PC(22:6(4Z,7Z,10Z,12E,16Z,19Z)-OH(14)/16:1(9Z)); PC(22:6(4Z,7Z,10Z,12E,16Z,19Z)-OH(14)/17:0); PC(22:6(4Z,7Z,10Z,12E,16Z,19Z)-OH(14)/18:0); PC(22:6(4Z,7Z,10Z,12E,16Z,19Z)-OH(14)/18:1(11Z)); PC(22:6(4Z,7Z,10Z,12E,16Z,19Z)-OH(14)/18:1(9Z)); PC(22:6(4Z,7Z,10Z,12E,16Z,19Z)-OH(14)/18:2(9Z,12Z)); PC(22:6(4Z,7Z,10Z,12E,16Z,19Z)-OH(14)/18:3(6Z,9Z,12Z)); PC(22:6(4Z,7Z,10Z,12E,16Z,19Z)-OH(14)/18:3(9Z,12Z,15Z)); PC(22:6(4Z,7Z,10Z,12E,16Z,19Z)-OH(14)/18:4(6Z,9Z,12Z,15Z)); PC(22:6(4Z,7Z,10Z,12E,16Z,19Z)-OH(14)/20:0); PC(22:6(4Z,7Z,10Z,12E,16Z,19Z)-OH(14)/20:1(11Z)); PC(22:6(4Z,7Z,10Z,12E,16Z,19Z)-OH(14)/20:2(11Z,14Z)); PC(22:6(4Z,7Z,10Z,12E,16Z,19Z)-OH(14)/20:3(5Z,8Z,11Z)); PC(22:6(4Z,7Z,10Z,12E,16Z,19Z)-OH(14)/20:3(8Z,11Z,14Z)); PC(22:6(4Z,7Z,10Z,12E,16Z,19Z)-OH(14)/20:4(5Z,8Z,11Z,14Z)); PC(22:6(4Z,7Z,10Z,12E,16Z,19Z)-OH(14)/20:4(8Z,11Z,14Z,17Z)); PC(22:6(4Z,7Z,10Z,12E,16Z,19Z)-OH(14)/20:5(5Z,8Z,11Z,14Z,17Z)); PC(22:6(4Z,7Z,10Z,12E,16Z,19Z)-OH(14)/22:0); PC(22:6(4Z,7Z,10Z,12E,16Z,19Z)-OH(14)/22:1(13Z)); PC(22:6(4Z,7Z,10Z,12E,16Z,19Z)-OH(14)/22:2(13Z,16Z)); PC(22:6(4Z,7Z,10Z,12E,16Z,19Z)-OH(14)/22:3(10Z,13Z,16Z)); PC(22:6(4Z,7Z,10Z,12E,16Z,19Z)-OH(14)/22:4(7Z,10Z,13Z,16Z)); PC(22:6(4Z,7Z,10Z,12E,16Z,19Z)-OH(14)/22:5(4Z,7Z,10Z,13Z,16Z)); PC(22:6(4Z,7Z,10Z,12E,16Z,19Z)-OH(14)/22:5(7Z,10Z,13Z,16Z,19Z)); PC(22:6(4Z,7Z,10Z,12E,16Z,19Z)-OH(14)/22:6(4Z,7Z,10Z,13Z,16Z,19Z)); PC(22:6(4Z,7Z,10Z,12E,16Z,19Z)-OH(14)/24:0); PC(22:6(4Z,7Z,10Z,12E,16Z,19Z)-OH(14)/24:1(15Z)); PC(22:6(4Z,7Z,10Z,12E,16Z,19Z)-OH(14)/2:0); PC(22:6(4Z,7Z,10Z,12E,16Z,19Z)-OH(14)/DiMe(11,3)); PC(22:6(4Z,7Z,10Z,12E,16Z,19Z)-OH(14)/DiMe(13,5)); PC(22:6(4Z,7Z,10Z,12E,16Z,19Z)-OH(14)/DiMe(9,3)); PC(22:6(4Z,7Z,10Z,12E,16Z,19Z)-OH(14)/DiMe(9,5)); PC(22:6(4Z,7Z,10Z,12E,16Z,19Z)-OH(14)/P-16:0); PC(22:6(4Z,7Z,10Z,12E,16Z,19Z)-OH(14)/P-18:0); PC(22:6(4Z,7Z,10Z,12E,16Z,19Z)-OH(14)/P-18:1(11Z)); PC(22:6(4Z,7Z,10Z,12E,16Z,19Z)-OH(14)/P-18:1(9Z)); PC(22:6(4Z,7Z,10Z,13E,15E,19Z)-OH(17)/14:0); PC(22:6(4Z,7Z,10Z,13E,15E,19Z)-OH(17)/14:1(9Z)); PC(22:6(4Z,7Z,10Z,13E,15E,19Z)-OH(17)/15:0); PC(22:6(4Z,7Z,10Z,13E,15E,19Z)-OH(17)/16:0); PC(22:6(4Z,7Z,10Z,13E,15E,19Z)-OH(17)/16:1(9Z)); PC(22:6(4Z,7Z,10Z,13E,15E,19Z)-OH(17)/17:0); PC(22:6(4Z,7Z,10Z,13E,15E,19Z)-OH(17)/18:0); PC(22:6(4Z,7Z,10Z,13E,15E,19Z)-OH(17)/18:1(11Z)); PC(22:6(4Z,7Z,10Z,13E,15E,19Z)-OH(17)/18:1(9Z)); PC(22:6(4Z,7Z,10Z,13E,15E,19Z)-OH(17)/18:2(9Z,12Z)); PC(22:6(4Z,7Z,10Z,13E,15E,19Z)-OH(17)/18:3(6Z,9Z,12Z)); PC(22:6(4Z,7Z,10Z,13E,15E,19Z)-OH(17)/18:3(9Z,12Z,15Z)); PC(22:6(4Z,7Z,10Z,13E,15E,19Z)-OH(17)/18:4(6Z,9Z,12Z,15Z)); PC(22:6(4Z,7Z,10Z,13E,15E,19Z)-OH(17)/20:0); PC(22:6(4Z,7Z,10Z,13E,15E,19Z)-OH(17)/20:1(11Z)); PC(22:6(4Z,7Z,10Z,13E,15E,19Z)-OH(17)/20:2(11Z,14Z)); PC(22:6(4Z,7Z,10Z,13E,15E,19Z)-OH(17)/20:3(5Z,8Z,11Z)); PC(22:6(4Z,7Z,10Z,13E,15E,19Z)-OH(17)/20:3(8Z,11Z,14Z)); PC(22:6(4Z,7Z,10Z,13E,15E,19Z)-OH(17)/20:4(5Z,8Z,11Z,14Z)); PC(22:6(4Z,7Z,10Z,13E,15E,19Z)-OH(17)/20:4(8Z,11Z,14Z,17Z)); PC(22:6(4Z,7Z,10Z,13E,15E,19Z)-OH(17)/20:5(5Z,8Z,11Z,14Z,17Z)); PC(22:6(4Z,7Z,10Z,13E,15E,19Z)-OH(17)/22:0); PC(22:6(4Z,7Z,10Z,13E,15E,19Z)-OH(17)/22:1(13Z)); PC(22:6(4Z,7Z,10Z,13E,15E,19Z)-OH(17)/22:2(13Z,16Z)); PC(22:6(4Z,7Z,10Z,13E,15E,19Z)-OH(17)/22:3(10Z,13Z,16Z)); PC(22:6(4Z,7Z,10Z,13E,15E,19Z)-OH(17)/22:4(7Z,10Z,13Z,16Z)); PC(22:6(4Z,7Z,10Z,13E,15E,19Z)-OH(17)/22:5(4Z,7Z,10Z,13Z,16Z)); PC(22:6(4Z,7Z,10Z,13E,15E,19Z)-OH(17)/22:5(7Z,10Z,13Z,16Z,19Z)); PC(22:6(4Z,7Z,10Z,13E,15E,19Z)-OH(17)/22:6(4Z,7Z,10Z,13Z,16Z,19Z)); PC(22:6(4Z,7Z,10Z,13E,15E,19Z)-OH(17)/24:0); PC(22:6(4Z,7Z,10Z,13E,15E,19Z)-OH(17)/24:1(15Z)); PC(22:6(4Z,7Z,10Z,13E,15E,19Z)-OH(17)/2:0); PC(22:6(4Z,7Z,10Z,13E,15E,19Z)-OH(17)/DiMe(11,3)); PC(22:6(4Z,7Z,10Z,13E,15E,19Z)-OH(17)/DiMe(11,5)); PC(22:6(4Z,7Z,10Z,13E,15E,19Z)-OH(17)/DiMe(13,5)); PC(22:6(4Z,7Z,10Z,13E,15E,19Z)-OH(17)/DiMe(9,3)); PC(22:6(4Z,7Z,10Z,13E,15E,19Z)-OH(17)/DiMe(9,5)); PC(22:6(4Z,7Z,10Z,13E,15E,19Z)-OH(17)/P-16:0); PC(22:6(4Z,7Z,10Z,13E,15E,19Z)-OH(17)/P-18:0); PC(22:6(4Z,7Z,10Z,13E,15E,19Z)-OH(17)/P-18:1(11Z)); PC(22:6(4Z,7Z,10Z,13E,15E,19Z)-OH(17)/P-18:1(9Z)); PC(22:6(4Z,7Z,10Z,13Z,16Z,19Z)/18:1(12Z)-2OH(9,10)); PC(22:6(4Z,7Z,10Z,13Z,16Z,19Z)/18:1(12Z)-O(9S,10R)); PC(22:6(4Z,7Z,10Z,13Z,16Z,19Z)/18:1(9Z)-O(12,13)); PC(22:6(4Z,7Z,10Z,13Z,16Z,19Z)/18:2(10E,12Z)+=O(9)); PC(22:6(4Z,7Z,10Z,13Z,16Z,19Z)/18:2(9Z,11E)+=O(13)); PC(22:6(4Z,7Z,10Z,13Z,16Z,19Z)/18:3(10,12,15)-OH(9)); PC(22:6(4Z,7Z,10Z,13Z,16Z,19Z)/18:3(9,11,15)-OH(13)); PC(22:6(4Z,7Z,10Z,13Z,16Z,19Z)/20:3(5Z,11Z,14Z)-O(8,9)); PC(22:6(4Z,7Z,10Z,13Z,16Z,19Z)/20:3(5Z,8Z,11Z)-O(14R,15S)); PC(22:6(4Z,7Z,10Z,13Z,16Z,19Z)/20:3(5Z,8Z,14Z)-O(11S,12R)); PC(22:6(4Z,7Z,10Z,13Z,16Z,19Z)/20:3(6,8,11)-OH(5)); PC(22:6(4Z,7Z,10Z,13Z,16Z,19Z)/20:3(8Z,11Z,14Z)-2OH(5,6)); PC(22:6(4Z,7Z,10Z,13Z,16Z,19Z)/20:3(8Z,11Z,14Z)-O(5,6)); PC(22:6(4Z,7Z,10Z,13Z,16Z,19Z)/20:4(5E,8Z,12Z,14Z)-OH(11R)); PC(22:6(4Z,7Z,10Z,13Z,16Z,19Z)/20:4(5Z,7E,11Z,14Z)-OH(9)); PC(22:6(4Z,7Z,10Z,13Z,16Z,19Z)/20:4(5Z,8Z,10E,14Z)-OH(12S)); PC(22:6(4Z,7Z,10Z,13Z,16Z,19Z)/20:4(5Z,8Z,11Z,13E)+=O(15)); PC(22:6(4Z,7Z,10Z,13Z,16Z,19Z)/20:4(5Z,8Z,11Z,13E)-OH(15S)); PC(22:6(4Z,7Z,10Z,13Z,16Z,19Z)/20:4(5Z,8Z,11Z,14Z)-OH(16R)); PC(22:6(4Z,7Z,10Z,13Z,16Z,19Z)/20:4(5Z,8Z,11Z,14Z)-OH(17)); PC(22:6(4Z,7Z,10Z,13Z,16Z,19Z)/20:4(5Z,8Z,11Z,14Z)-OH(18R)); PC(22:6(4Z,7Z,10Z,13Z,16Z,19Z)/20:4(5Z,8Z,11Z,14Z)-OH(19S)); PC(22:6(4Z,7Z,10Z,13Z,16Z,19Z)/20:4(5Z,8Z,11Z,14Z)-OH(20)); PC(22:6(4Z,7Z,10Z,13Z,16Z,19Z)/20:4(6E,8Z,11Z,13E)-2OH(5S,15S)); PC(22:6(4Z,7Z,10Z,13Z,16Z,19Z)/20:4(6E,8Z,11Z,14Z)+=O(5)); PC(22:6(4Z,7Z,10Z,13Z,16Z,19Z)/20:4(6E,8Z,11Z,14Z)-OH(5S)); PC(22:6(4Z,7Z,10Z,13Z,16Z,19Z)/20:4(6Z,8E,10E,14Z)-2OH(5S,12R)); PC(22:6(4Z,7Z,10Z,13Z,16Z,19Z)/20:4(7E,9E,11Z,13E)-3OH(5S,6R,15S)); PC(22:6(4Z,7Z,10Z,13Z,16Z,19Z)/20:4(8Z,11Z,14Z,17Z)-2OH(5S,6R)); PC(22:6(4Z,7Z,10Z,13Z,16Z,19Z)/20:5(5Z,8Z,10E,14Z,17Z)-OH(12)); PC(22:6(4Z,7Z,10Z,13Z,16Z,19Z)/20:5(5Z,8Z,11Z,14Z,16E)-OH(18)); PC(22:6(4Z,7Z,10Z,13Z,16Z,19Z)/20:5(5Z,8Z,11Z,14Z,16E)-OH(18R)); PC(22:6(4Z,7Z,10Z,13Z,16Z,19Z)/20:5(6E,8Z,11Z,14Z,17Z)-OH(5)); PC(22:6(4Z,7Z,10Z,13Z,16Z,19Z)/20:5(7Z,9Z,11E,13E,17Z)-3OH(5,6,15)); PC(22:6(4Z,7Z,10Z,13Z,16Z,19Z)/22:5(4Z,7Z,10Z,13Z,19Z)-O(16,17)); PC(22:6(4Z,7Z,10Z,13Z,16Z,19Z)/22:6(4Z,7Z,10Z,12E,16Z,19Z)-OH(14)); PC(22:6(4Z,7Z,10Z,13Z,16Z,19Z)/22:6(4Z,7Z,10Z,13E,15E,19Z)-OH(17)); PC(22:6(4Z,7Z,10Z,13Z,16Z,19Z)/22:6(4Z,7Z,11E,13Z,15E,19Z)-2OH(10S,17)); PC(22:6(4Z,7Z,10Z,13Z,16Z,19Z)/22:6(4Z,8Z,10Z,13Z,16Z,19Z)-OH(7)); PC(22:6(4Z,7Z,10Z,13Z,16Z,19Z)/22:6(5Z,7Z,10Z,13Z,16Z,19Z)-OH(4)); PC(22:6(4Z,7Z,10Z,13Z,16Z,19Z)/22:6(5Z,8E,10Z,13Z,15E,19Z)-2OH(7S, 17S)); PC(22:6(4Z,7Z,10Z,13Z,16Z,19Z)/5-iso PGF2VI); PC(22:6(4Z,7Z,10Z,13Z,16Z,19Z)/6 keto-PGF1alpha); PC(22:6(4Z,7Z,10Z,13Z,16Z,19Z)/LTE4); PC(22:6(4Z,7Z,10Z,13Z,16Z,19Z)/PGD1); PC(22:6(4Z,7Z,10Z,13Z,16Z,19Z)/PGD2); PC(22:6(4Z,7Z,10Z,13Z,16Z,19Z)/PGE1); PC(22:6(4Z,7Z,10Z,13Z,16Z,19Z)/PGE2); PC(22:6(4Z,7Z,10Z,13Z,16Z,19Z)/PGF1alpha); PC(22:6(4Z,7Z,10Z,13Z,16Z,19Z)/PGF2alpha); PC(22:6(4Z,7Z,10Z,13Z,16Z,19Z)/PGJ2); PC(22:6(4Z,7Z,10Z,13Z,16Z,19Z)/TXB2); PC(22:6(4Z,7Z,11E,13Z,15E,19Z)-2OH(10S,17)/14:0); PC(22:6(4Z,7Z,11E,13Z,15E,19Z)-2OH(10S,17)/14:1(9Z)); PC(22:6(4Z,7Z,11E,13Z,15E,19Z)-2OH(10S,17)/15:0); PC(22:6(4Z,7Z,11E,13Z,15E,19Z)-2OH(10S,17)/16:0); PC(22:6(4Z,7Z,11E,13Z,15E,19Z)-2OH(10S,17)/16:1(9Z)); PC(22:6(4Z,7Z,11E,13Z,15E,19Z)-2OH(10S,17)/17:0); PC(22:6(4Z,7Z,11E,13Z,15E,19Z)-2OH(10S,17)/18:0); PC(22:6(4Z,7Z,11E,13Z,15E,19Z)-2OH(10S,17)/18:1(11Z)); PC(22:6(4Z,7Z,11E,13Z,15E,19Z)-2OH(10S,17)/18:1(9Z)); PC(22:6(4Z,7Z,11E,13Z,15E,19Z)-2OH(10S,17)/18:2(9Z,12Z)); PC(22:6(4Z,7Z,11E,13Z,15E,19Z)-2OH(10S,17)/18:3(6Z,9Z,12Z)); PC(22:6(4Z,7Z,11E,13Z,15E,19Z)-2OH(10S,17)/18:3(9Z,12Z,15Z)); PC(22:6(4Z,7Z,11E,13Z,15E,19Z)-2OH(10S,17)/18:4(6Z,9Z,12Z,15Z)); PC(22:6(4Z,7Z,11E,13Z,15E,19Z)-2OH(10S,17)/20:0); PC(22:6(4Z,7Z,11E,13Z,15E,19Z)-2OH(10S,17)/20:1(11Z)); PC(22:6(4Z,7Z,11E,13Z,15E,19Z)-2OH(10S,17)/20:2(11Z,14Z)); PC(22:6(4Z,7Z,11E,13Z,15E,19Z)-2OH(10S,17)/20:3(5Z,8Z,11Z)); PC(22:6(4Z,7Z,11E,13Z,15E,19Z)-2OH(10S,17)/20:3(8Z,11Z,14Z)); PC(22:6(4Z,7Z,11E,13Z,15E,19Z)-2OH(10S,17)/20:4(5Z,8Z,11Z,14Z)); PC(22:6(4Z,7Z,11E,13Z,15E,19Z)-2OH(10S,17)/20:4(8Z,11Z,14Z,17Z)); PC(22:6(4Z,7Z,11E,13Z,15E,19Z)-2OH(10S,17)/20:5(5Z,8Z,11Z,14Z,17Z)); PC(22:6(4Z,7Z,11E,13Z,15E,19Z)-2OH(10S,17)/22:0); PC(22:6(4Z,7Z,11E,13Z,15E,19Z)-2OH(10S,17)/22:1(13Z)); PC(22:6(4Z,7Z,11E,13Z,15E,19Z)-2OH(10S,17)/22:2(13Z,16Z)); PC(22:6(4Z,7Z,11E,13Z,15E,19Z)-2OH(10S,17)/22:3(10Z,13Z,16Z)); PC(22:6(4Z,7Z,11E,13Z,15E,19Z)-2OH(10S,17)/22:4(7Z,10Z,13Z,16Z)); PC(22:6(4Z,7Z,11E,13Z,15E,19Z)-2OH(10S,17)/22:5(4Z,7Z,10Z,13Z,16Z)); PC(22:6(4Z,7Z,11E,13Z,15E,19Z)-2OH(10S,17)/22:5(7Z,10Z,13Z,16Z,19Z)); PC(22:6(4Z,7Z,11E,13Z,15E,19Z)-2OH(10S,17)/22:6(4Z,7Z,10Z,13Z,16Z,19Z)); PC(22:6(4Z,7Z,11E,13Z,15E,19Z)-2OH(10S,17)/24:0); PC(22:6(4Z,7Z,11E,13Z,15E,19Z)-2OH(10S,17)/24:1(15Z)); PC(22:6(4Z,7Z,11E,13Z,15E,19Z)-2OH(10S,17)/2:0); PC(22:6(4Z,7Z,11E,13Z,15E,19Z)-2OH(10S,17)/DiMe(11,3)); PC(22:6(4Z,7Z,11E,13Z,15E,19Z)-2OH(10S,17)/DiMe(11,5)); PC(22:6(4Z,7Z,11E,13Z,15E,19Z)-2OH(10S,17)/DiMe(13,5)); PC(22:6(4Z,7Z,11E,13Z,15E,19Z)-2OH(10S,17)/DiMe(9,3)); PC(22:6(4Z,7Z,11E,13Z,15E,19Z)-2OH(10S,17)/DiMe(9,5)); PC(22:6(4Z,7Z,11E,13Z,15E,19Z)-2OH(10S,17)/P-16:0); PC(22:6(4Z,7Z,11E,13Z,15E,19Z)-2OH(10S,17)/P-18:0); PC(22:6(4Z,7Z,11E,13Z,15E,19Z)-2OH(10S,17)/P-18:1(11Z)); PC(22:6(4Z,7Z,11E,13Z,15E,19Z)-2OH(10S,17)/P-18:1(9Z)); PC(22:6(4Z,8Z,10Z,13Z,16Z,19Z)-OH(7)/14:0); PC(22:6(4Z,8Z,10Z,13Z,16Z,19Z)-OH(7)/14:1(9Z)); PC(22:6(4Z,8Z,10Z,13Z,16Z,19Z)-OH(7)/15:0); PC(22:6(4Z,8Z,10Z,13Z,16Z,19Z)-OH(7)/16:0); PC(22:6(4Z,8Z,10Z,13Z,16Z,19Z)-OH(7)/16:1(9Z)); PC(22:6(4Z,8Z,10Z,13Z,16Z,19Z)-OH(7)/17:0); PC(22:6(4Z,8Z,10Z,13Z,16Z,19Z)-OH(7)/18:0); PC(22:6(4Z,8Z,10Z,13Z,16Z,19Z)-OH(7)/18:1(11Z)); PC(22:6(4Z,8Z,10Z,13Z,16Z,19Z)-OH(7)/18:1(9Z)); PC(22:6(4Z,8Z,10Z,13Z,16Z,19Z)-OH(7)/18:2(9Z,12Z)); PC(22:6(4Z,8Z,10Z,13Z,16Z,19Z)-OH(7)/18:3(6Z,9Z,12Z)); PC(22:6(4Z,8Z,10Z,13Z,16Z,19Z)-OH(7)/18:3(9Z,12Z,15Z)); PC(22:6(4Z,8Z,10Z,13Z,16Z,19Z)-OH(7)/18:4(6Z,9Z,12Z,15Z)); PC(22:6(4Z,8Z,10Z,13Z,16Z,19Z)-OH(7)/20:0); PC(22:6(4Z,8Z,10Z,13Z,16Z,19Z)-OH(7)/20:1(11Z)); PC(22:6(4Z,8Z,10Z,13Z,16Z,19Z)-OH(7)/20:2(11Z,14Z)); PC(22:6(4Z,8Z,10Z,13Z,16Z,19Z)-OH(7)/20:3(5Z,8Z,11Z)); PC(22:6(4Z,8Z,10Z,13Z,16Z,19Z)-OH(7)/20:3(8Z,11Z,14Z)); PC(22:6(4Z,8Z,10Z,13Z,16Z,19Z)-OH(7)/20:4(5Z,8Z,11Z,14Z)); PC(22:6(4Z,8Z,10Z,13Z,16Z,19Z)-OH(7)/20:4(8Z,11Z,14Z,17Z)); PC(22:6(4Z,8Z,10Z,13Z,16Z,19Z)-OH(7)/20:5(5Z,8Z,11Z,14Z,17Z)); PC(22:6(4Z,8Z,10Z,13Z,16Z,19Z)-OH(7)/22:0); PC(22:6(4Z,8Z,10Z,13Z,16Z,19Z)-OH(7)/22:1(13Z)); PC(22:6(4Z,8Z,10Z,13Z,16Z,19Z)-OH(7)/22:2(13Z,16Z)); PC(22:6(4Z,8Z,10Z,13Z,16Z,19Z)-OH(7)/22:3(10Z,13Z,16Z)); PC(22:6(4Z,8Z,10Z,13Z,16Z,19Z)-OH(7)/22:4(7Z,10Z,13Z,16Z)); PC(22:6(4Z,8Z,10Z,13Z,16Z,19Z)-OH(7)/22:5(4Z,7Z,10Z,13Z,16Z)); PC(22:6(4Z,8Z,10Z,13Z,16Z,19Z)-OH(7)/22:5(7Z,10Z,13Z,16Z,19Z)); PC(22:6(4Z,8Z,10Z,13Z,16Z,19Z)-OH(7)/22:6(4Z,7Z,10Z,13Z,16Z,19Z)); PC(22:6(4Z,8Z,10Z,13Z,16Z,19Z)-OH(7)/24:0); PC(22:6(4Z,8Z,10Z,13Z,16Z,19Z)-OH(7)/24:1(15Z)); PC(22:6(4Z,8Z,10Z,13Z,16Z,19Z)-OH(7)/2:0); PC(22:6(4Z,8Z,10Z,13Z,16Z,19Z)-OH(7)/DiMe(11,3)); PC(22:6(4Z,8Z,10Z,13Z,16Z,19Z)-OH(7)/DiMe(11,5)); PC(22:6(4Z,8Z,10Z,13Z,16Z,19Z)-OH(7)/DiMe(13,5)); PC(22:6(4Z,8Z,10Z,13Z,16Z,19Z)-OH(7)/DiMe(9,3)); PC(22:6(4Z,8Z,10Z,13Z,16Z,19Z)-OH(7)/DiMe(9,5)); PC(22:6(4Z,8Z,10Z,13Z,16Z,19Z)-OH(7)/P-16:0); PC(22:6(4Z,8Z,10Z,13Z,16Z,19Z)-OH(7)/P-18:0); PC(22:6(4Z,8Z,10Z,13Z,16Z,19Z)-OH(7)/P-18:1(11Z)); PC(22:6(4Z,8Z,10Z,13Z,16Z,19Z)-OH(7)/P-18:1(9Z)); PC(22:6(5Z,7Z,10Z,13Z,16Z,19Z)-OH(4)/14:0); PC(22:6(5Z,7Z,10Z,13Z,16Z,19Z)-OH(4)/14:1(9Z)); PC(22:6(5Z,7Z,10Z,13Z,16Z,19Z)-OH(4)/15:0); PC(22:6(5Z,7Z,10Z,13Z,16Z,19Z)-OH(4)/16:0); PC(22:6(5Z,7Z,10Z,13Z,16Z,19Z)-OH(4)/16:1(9Z)); PC(22:6(5Z,7Z,10Z,13Z,16Z,19Z)-OH(4)/17:0); PC(22:6(5Z,7Z,10Z,13Z,16Z,19Z)-OH(4)/18:0); PC(22:6(5Z,7Z,10Z,13Z,16Z,19Z)-OH(4)/18:1(11Z)); PC(22:6(5Z,7Z,10Z,13Z,16Z,19Z)-OH(4)/18:1(9Z)); PC(22:6(5Z,7Z,10Z,13Z,16Z,19Z)-OH(4)/18:2(9Z,12Z)); PC(22:6(5Z,7Z,10Z,13Z,16Z,19Z)-OH(4)/18:3(6Z,9Z,12Z)); PC(22:6(5Z,7Z,10Z,13Z,16Z,19Z)-OH(4)/18:3(9Z,12Z,15Z)); PC(22:6(5Z,7Z,10Z,13Z,16Z,19Z)-OH(4)/18:4(6Z,9Z,12Z,15Z)); PC(22:6(5Z,7Z,10Z,13Z,16Z,19Z)-OH(4)/20:0); PC(22:6(5Z,7Z,10Z,13Z,16Z,19Z)-OH(4)/20:1(11Z)); PC(22:6(5Z,7Z,10Z,13Z,16Z,19Z)-OH(4)/20:2(11Z,14Z)); PC(22:6(5Z,7Z,10Z,13Z,16Z,19Z)-OH(4)/20:3(5Z,8Z,11Z)); PC(22:6(5Z,7Z,10Z,13Z,16Z,19Z)-OH(4)/20:3(8Z,11Z,14Z)); PC(22:6(5Z,7Z,10Z,13Z,16Z,19Z)-OH(4)/20:4(5Z,8Z,11Z,14Z)); PC(22:6(5Z,7Z,10Z,13Z,16Z,19Z)-OH(4)/20:4(8Z,11Z,14Z,17Z)); PC(22:6(5Z,7Z,10Z,13Z,16Z,19Z)-OH(4)/20:5(5Z,8Z,11Z,14Z,17Z)); PC(22:6(5Z,7Z,10Z,13Z,16Z,19Z)-OH(4)/22:0); PC(22:6(5Z,7Z,10Z,13Z,16Z,19Z)-OH(4)/22:1(13Z)); PC(22:6(5Z,7Z,10Z,13Z,16Z,19Z)-OH(4)/22:2(13Z,16Z)); PC(22:6(5Z,7Z,10Z,13Z,16Z,19Z)-OH(4)/22:3(10Z,13Z,16Z)); PC(22:6(5Z,7Z,10Z,13Z,16Z,19Z)-OH(4)/22:4(7Z,10Z,13Z,16Z)); PC(22:6(5Z,7Z,10Z,13Z,16Z,19Z)-OH(4)/22:5(4Z,7Z,10Z,13Z,16Z)); PC(22:6(5Z,7Z,10Z,13Z,16Z,19Z)-OH(4)/22:5(7Z,10Z,13Z,16Z,19Z)); PC(22:6(5Z,7Z,10Z,13Z,16Z,19Z)-OH(4)/22:6(4Z,7Z,10Z,13Z,16Z,19Z)); PC(22:6(5Z,7Z,10Z,13Z,16Z,19Z)-OH(4)/24:0); PC(22:6(5Z,7Z,10Z,13Z,16Z,19Z)-OH(4)/24:1(15Z)); PC(22:6(5Z,7Z,10Z,13Z,16Z,19Z)-OH(4)/2:0); PC(22:6(5Z,7Z,10Z,13Z,16Z,19Z)-OH(4)/DiMe(11,3)); PC(22:6(5Z,7Z,10Z,13Z,16Z,19Z)-OH(4)/DiMe(11,5)); PC(22:6(5Z,7Z,10Z,13Z,16Z,19Z)-OH(4)/DiMe(13,5)); PC(22:6(5Z,7Z,10Z,13Z,16Z,19Z)-OH(4)/DiMe(9,3)); PC(22:6(5Z,7Z,10Z,13Z,16Z,19Z)-OH(4)/DiMe(9,5)); PC(22:6(5Z,7Z,10Z,13Z,16Z,19Z)-OH(4)/P-16:0); PC(22:6(5Z,7Z,10Z,13Z,16Z,19Z)-OH(4)/P-18:0); PC(22:6(5Z,7Z,10Z,13Z,16Z,19Z)-OH(4)/P-18:1(11Z)); PC(22:6(5Z,7Z,10Z,13Z,16Z,19Z)-OH(4)/P-18:1(9Z)); PC(22:6(5Z,8E,10Z,13Z,15E,19Z)-2OH(7S, 17S)/14:0); PC(22:6(5Z,8E,10Z,13Z,15E,19Z)-2OH(7S, 17S)/14:1(9Z)); PC(22:6(5Z,8E,10Z,13Z,15E,19Z)-2OH(7S, 17S)/15:0); PC(22:6(5Z,8E,10Z,13Z,15E,19Z)-2OH(7S, 17S)/16:0); PC(22:6(5Z,8E,10Z,13Z,15E,19Z)-2OH(7S, 17S)/16:1(9Z)); PC(22:6(5Z,8E,10Z,13Z,15E,19Z)-2OH(7S, 17S)/17:0); PC(22:6(5Z,8E,10Z,13Z,15E,19Z)-2OH(7S, 17S)/18:0); PC(22:6(5Z,8E,10Z,13Z,15E,19Z)-2OH(7S, 17S)/18:1(11Z)); PC(22:6(5Z,8E,10Z,13Z,15E,19Z)-2OH(7S, 17S)/18:1(9Z)); PC(22:6(5Z,8E,10Z,13Z,15E,19Z)-2OH(7S, 17S)/18:2(9Z,12Z)); PC(22:6(5Z,8E,10Z,13Z,15E,19Z)-2OH(7S, 17S)/18:3(6Z,9Z,12Z)); PC(22:6(5Z,8E,10Z,13Z,15E,19Z)-2OH(7S, 17S)/18:3(9Z,12Z,15Z)); PC(22:6(5Z,8E,10Z,13Z,15E,19Z)-2OH(7S, 17S)/18:4(6Z,9Z,12Z,15Z)); PC(22:6(5Z,8E,10Z,13Z,15E,19Z)-2OH(7S, 17S)/20:0); PC(22:6(5Z,8E,10Z,13Z,15E,19Z)-2OH(7S, 17S)/20:1(11Z)); PC(22:6(5Z,8E,10Z,13Z,15E,19Z)-2OH(7S, 17S)/20:2(11Z,14Z)); PC(22:6(5Z,8E,10Z,13Z,15E,19Z)-2OH(7S, 17S)/20:3(5Z,8Z,11Z)); PC(22:6(5Z,8E,10Z,13Z,15E,19Z)-2OH(7S, 17S)/20:3(8Z,11Z,14Z)); PC(22:6(5Z,8E,10Z,13Z,15E,19Z)-2OH(7S, 17S)/20:4(5Z,8Z,11Z,14Z)); PC(22:6(5Z,8E,10Z,13Z,15E,19Z)-2OH(7S, 17S)/20:4(8Z,11Z,14Z,17Z)); PC(22:6(5Z,8E,10Z,13Z,15E,19Z)-2OH(7S, 17S)/20:5(5Z,8Z,11Z,14Z,17Z)); PC(22:6(5Z,8E,10Z,13Z,15E,19Z)-2OH(7S, 17S)/22:0); PC(22:6(5Z,8E,10Z,13Z,15E,19Z)-2OH(7S, 17S)/22:1(13Z)); PC(22:6(5Z,8E,10Z,13Z,15E,19Z)-2OH(7S, 17S)/22:2(13Z,16Z)); PC(22:6(5Z,8E,10Z,13Z,15E,19Z)-2OH(7S, 17S)/22:3(10Z,13Z,16Z)); PC(22:6(5Z,8E,10Z,13Z,15E,19Z)-2OH(7S, 17S)/22:4(7Z,10Z,13Z,16Z)); PC(22:6(5Z,8E,10Z,13Z,15E,19Z)-2OH(7S, 17S)/22:5(4Z,7Z,10Z,13Z,16Z)); PC(22:6(5Z,8E,10Z,13Z,15E,19Z)-2OH(7S, 17S)/22:5(7Z,10Z,13Z,16Z,19Z)); PC(22:6(5Z,8E,10Z,13Z,15E,19Z)-2OH(7S, 17S)/22:6(4Z,7Z,10Z,13Z,16Z,19Z)); PC(22:6(5Z,8E,10Z,13Z,15E,19Z)-2OH(7S, 17S)/24:0); PC(22:6(5Z,8E,10Z,13Z,15E,19Z)-2OH(7S, 17S)/24:1(15Z)); PC(22:6(5Z,8E,10Z,13Z,15E,19Z)-2OH(7S, 17S)/2:0); PC(22:6(5Z,8E,10Z,13Z,15E,19Z)-2OH(7S, 17S)/DiMe(11,3)); PC(22:6(5Z,8E,10Z,13Z,15E,19Z)-2OH(7S, 17S)/DiMe(11,5)); PC(22:6(5Z,8E,10Z,13Z,15E,19Z)-2OH(7S, 17S)/DiMe(13,5)); PC(22:6(5Z,8E,10Z,13Z,15E,19Z)-2OH(7S, 17S)/DiMe(9,3)); PC(22:6(5Z,8E,10Z,13Z,15E,19Z)-2OH(7S, 17S)/DiMe(9,5)); PC(22:6(5Z,8E,10Z,13Z,15E,19Z)-2OH(7S, 17S)/P-16:0); PC(22:6(5Z,8E,10Z,13Z,15E,19Z)-2OH(7S, 17S)/P-18:0); PC(22:6(5Z,8E,10Z,13Z,15E,19Z)-2OH(7S, 17S)/P-18:1(11Z)); PC(22:6(5Z,8E,10Z,13Z,15E,19Z)-2OH(7S, 17S)/P-18:1(9Z)); PC(24:0/18:1(12Z)-2OH(9,10)); PC(24:0/18:1(12Z)-O(9S,10R)); PC(24:0/18:1(9Z)-O(12,13)); PC(24:0/18:2(10E,12Z)+=O(9)); PC(24:0/18:2(9Z,11E)+=O(13)); PC(24:0/18:3(10,12,15)-OH(9)); PC(24:0/18:3(9,11,15)-OH(13)); PC(24:0/20:3(5Z,11Z,14Z)-O(8,9)); PC(24:0/20:3(5Z,8Z,11Z)-O(14R,15S)); PC(24:0/20:3(5Z,8Z,14Z)-O(11S,12R)); PC(24:0/20:3(6,8,11)-OH(5)); PC(24:0/20:3(8Z,11Z,14Z)-2OH(5,6)); PC(24:0/20:3(8Z,11Z,14Z)-O(5,6)); PC(24:0/20:4(5E,8Z,12Z,14Z)-OH(11R)); PC(24:0/20:4(5Z,7E,11Z,14Z)-OH(9)); PC(24:0/20:4(5Z,8Z,10E,14Z)-OH(12S)); PC(24:0/20:4(5Z,8Z,11Z,13E)+=O(15)); PC(24:0/20:4(5Z,8Z,11Z,13E)-OH(15S)); PC(24:0/20:4(5Z,8Z,11Z,14Z)-OH(16R)); PC(24:0/20:4(5Z,8Z,11Z,14Z)-OH(17)); PC(24:0/20:4(5Z,8Z,11Z,14Z)-OH(18R)); PC(24:0/20:4(5Z,8Z,11Z,14Z)-OH(19S)); PC(24:0/20:4(5Z,8Z,11Z,14Z)-OH(20)); PC(24:0/20:4(6E,8Z,11Z,13E)-2OH(5S,15S)); PC(24:0/20:4(6E,8Z,11Z,14Z)+=O(5)); PC(24:0/20:4(6E,8Z,11Z,14Z)-OH(5S)); PC(24:0/20:4(6Z,8E,10E,14Z)-2OH(5S,12R)); PC(24:0/20:4(7E,9E,11Z,13E)-3OH(5S,6R,15S)); PC(24:0/20:4(8Z,11Z,14Z,17Z)-2OH(5S,6R)); PC(24:0/20:5(5Z,8Z,10E,14Z,17Z)-OH(12)); PC(24:0/20:5(5Z,8Z,11Z,14Z,16E)-OH(18)); PC(24:0/20:5(5Z,8Z,11Z,14Z,16E)-OH(18R)); PC(24:0/20:5(6E,8Z,11Z,14Z,17Z)-OH(5)); PC(24:0/20:5(7Z,9Z,11E,13E,17Z)-3OH(5,6,15)); PC(24:0/22:5(4Z,7Z,10Z,13Z,19Z)-O(16,17)); PC(24:0/22:6(4Z,7Z,10Z,12E,16Z,19Z)-OH(14)); PC(24:0/22:6(4Z,7Z,10Z,13E,15E,19Z)-OH(17)); PC(24:0/22:6(4Z,7Z,11E,13Z,15E,19Z)-2OH(10S,17)); PC(24:0/22:6(4Z,8Z,10Z,13Z,16Z,19Z)-OH(7)); PC(24:0/22:6(5Z,7Z,10Z,13Z,16Z,19Z)-OH(4)); PC(24:0/22:6(5Z,8E,10Z,13Z,15E,19Z)-2OH(7S, 17S)); PC(24:0/5-iso PGF2VI); PC(24:0/6 keto-PGF1alpha); PC(24:0/LTE4); PC(24:0/PGD1); PC(24:0/PGD2); PC(24:0/PGE1); PC(24:0/PGE2); PC(24:0/PGF1alpha); PC(24:0/PGF2alpha); PC(24:0/PGJ2); PC(24:0/TXB2); PC(24:1(15Z)/18:1(12Z)-2OH(9,10)); PC(24:1(15Z)/18:1(12Z)-O(9S,10R)); PC(24:1(15Z)/18:1(9Z)-O(12,13)); PC(24:1(15Z)/18:2(10E,12Z)+=O(9)); PC(24:1(15Z)/18:2(9Z,11E)+=O(13)); PC(24:1(15Z)/18:3(10,12,15)-OH(9)); PC(24:1(15Z)/18:3(9,11,15)-OH(13)); PC(24:1(15Z)/20:3(5Z,11Z,14Z)-O(8,9)); PC(24:1(15Z)/20:3(5Z,8Z,11Z)-O(14R,15S)); PC(24:1(15Z)/20:3(5Z,8Z,14Z)-O(11S,12R)); PC(24:1(15Z)/20:3(6,8,11)-OH(5)); PC(24:1(15Z)/20:3(8Z,11Z,14Z)-2OH(5,6)); PC(24:1(15Z)/20:3(8Z,11Z,14Z)-O(5,6)); PC(24:1(15Z)/20:4(5E,8Z,12Z,14Z)-OH(11R)); PC(24:1(15Z)/20:4(5Z,7E,11Z,14Z)-OH(9)); PC(24:1(15Z)/20:4(5Z,8Z,10E,14Z)-OH(12S)); PC(24:1(15Z)/20:4(5Z,8Z,11Z,13E)+=O(15)); PC(24:1(15Z)/20:4(5Z,8Z,11Z,13E)-OH(15S)); PC(24:1(15Z)/20:4(5Z,8Z,11Z,14Z)-OH(16R)); PC(24:1(15Z)/20:4(5Z,8Z,11Z,14Z)-OH(17)); PC(24:1(15Z)/20:4(5Z,8Z,11Z,14Z)-OH(18R)); PC(24:1(15Z)/20:4(5Z,8Z,11Z,14Z)-OH(19S)); PC(24:1(15Z)/20:4(5Z,8Z,11Z,14Z)-OH(20)); PC(24:1(15Z)/20:4(6E,8Z,11Z,13E)-2OH(5S,15S)); PC(24:1(15Z)/20:4(6E,8Z,11Z,14Z)+=O(5)); PC(24:1(15Z)/20:4(6E,8Z,11Z,14Z)-OH(5S)); PC(24:1(15Z)/20:4(6Z,8E,10E,14Z)-2OH(5S,12R)); PC(24:1(15Z)/20:4(7E,9E,11Z,13E)-3OH(5S,6R,15S)); PC(24:1(15Z)/20:4(8Z,11Z,14Z,17Z)-2OH(5S,6R)); PC(24:1(15Z)/20:5(5Z,8Z,10E,14Z,17Z)-OH(12)); PC(24:1(15Z)/20:5(5Z,8Z,11Z,14Z,16E)-OH(18)); PC(24:1(15Z)/20:5(5Z,8Z,11Z,14Z,16E)-OH(18R)); PC(24:1(15Z)/20:5(6E,8Z,11Z,14Z,17Z)-OH(5))

Protein: ADP-ribosylation factor GTPase-activating protein 1 (gene ARFGAP1, UniProt Q8N6T3, HMDBP08305, locus 20q13.33); also called ADP-ribosylation factor 1 GTPase-activating protein, ARF GAP 1, ARF1 GAP, ARF1-directed GTPase-activating protein (part 8 of 10)